Path2Models BMID000000141545: Purine metabolism
Organism: Bacteroides fragilis (strain 638R)
88 reactions and 102 genes.
The model assigns no subsystems; reactions are grouped by the KEGG pathway of their KEGG reaction, so a group may be only a fragment of its pathway. Arrows are two-way because the pipeline did not curate directions.

1. ATP:pyruvate 2-O-phosphotransferase (MNXR4545_i), EC 2.7.1.40
   pyruvate + ATP <-> H(+) + ADP + phosphoenolpyruvate  (intracellular)
   Genes: BF638R_4359 or BF638R_3808 or MetaCyc_GHND_4238_MONOMER

2. GTP:pyruvate 2-O-phosphotransferase (MNXR59149_i), EC 2.7.1.40
   H(+) + pyruvate + GTP <-> H(+) + GDP(2-) + phosphoenolpyruvate  (intracellular)
   Genes: BF638R_4359 or BF638R_3808

3. 2'-Deoxyguanosine 5'-diphosphate:oxidized-thioredoxin 2'-oxidoreductase (MNXR55888_i), EC 1.17.4.1
   thioredoxin + GDP(2-) <-> thioredoxin disulfide + H2O + dGDP  (intracellular)
   Genes: BF638R_2722 or BF638R_2723 or BF638R_3692 or MetaCyc_GHND_2638_MONOMER or MetaCyc_GHND_2639_MONOMER

4. ATP:dGMP phosphotransferase (MNXR55214_i), EC 2.7.4.12, 2.7.4.8
   dGDP + ADP <-> ATP + dGMP(2-)  (intracellular)
   Genes: BF638R_3524

5. 2'-Deoxyguanosine 5'-monophosphate phosphohydrolase (MNXR3881_i), EC 3.1.3.2, 3.1.3.31, 3.1.3.5, 3.1.3.6, 3.6.1.11
   H2O + dGMP(2-) <-> 2'-deoxyguanosine + phosphate  (intracellular)
   Genes: BF638R_0561 or BF638R_0741

6. Deoxyguanosine:orthophosphate ribosyltransferase (MNXR4525_i), EC 2.4.2.1, 2.4.2.4
   guanine + 2-deoxy-alpha-D-ribose 1-phosphate(2-) <-> 2'-deoxyguanosine + phosphate  (intracellular)
   Genes: BF638R_3308 or MetaCyc_GHND_1136_MONOMER or MetaCyc_GHND_3209_MONOMER

7. dGTP triphosphohydrolase (MNXR3905_i), EC 3.1.5.1
   H2O + dGTP(3-) <-> H(+) + triphosphate(4-) + 2'-deoxyguanosine  (intracellular)
   Genes: BF638R_0328 or MetaCyc_GHND_314_MONOMER

8. ATP:deoxyguanosine 5'-phosphotransferase (MNXR1527_i), EC 2.7.1.113, 2.7.1.74
   H(+) + dGMP(2-) + ADP <-> ATP + 2'-deoxyguanosine  (intracellular)
   Genes: BF638R_0561 or BF638R_0741

9. 2'-Deoxyguanosine 5'-triphosphate diphosphohydrolase (MNXR3894_i), EC 3.5.4.25, 3.6.1.-, 3.6.1.19, 3.6.1.23, 3.6.1.55, 3.6.1.56
   H2O + dGTP(3-) <-> H(+) + diphosphate(3-) + dGMP(2-)  (intracellular)
   Genes: BF638R_1026 or BF638R_4534

10. 5-phosphoribosylamine:diphosphate phospho-alpha-D-ribosyltransferase (glutamate-amidating) (MNXR55597_i), EC 2.4.2.14
   H2O + L-glutamine zwitterion + 5-phosphoribosyl diphosphate <-> diphosphate(3-) + 5-phosphonato-D-ribosylaminium(1-) + L-glutamate  (intracellular)
   Genes: BF638R_1303 or BF638R_2651 or MetaCyc_GHND_1246_MONOMER or MetaCyc_GHND_2577_MONOMER or MetaCyc_GHND_4152_MONOMER

11. Xanthosine-5'-phosphate:L-glutamine amido-ligase (AMP-forming) (MNXR32727_i), EC 6.3.4.1, 6.3.5.2
   H2O + 5'-xanthylate(2-) + ATP + L-glutamine zwitterion <-> 2 H(+) + diphosphate(3-) + GMP(3-) + AMP + L-glutamate  (intracellular)
   Genes: BF638R_0947 or MetaCyc_GHND_911_MONOMER or MetaCyc_GHND_2601_MONOMER

12. 5'-Phosphoribosylformylglycinamide:L-glutamine amido-ligase (ADP-forming) (MNXR55855_i), EC 6.3.5.3
   H2O + ATP + L-glutamine zwitterion + N(2)-formyl-N(1)-(5-phospho-D-ribosyl)glycinamide(2-) <-> H(+) + 2-(Formamido)-N1-(5-prime-phosphoribosyl)acetamidine + ADP + L-glutamate + phosphate  (intracellular)
   Genes: BF638R_3179 or MetaCyc_GHND_3082_MONOMER

13. 2-(Formamido)-N1-(5-phosphoribosyl)acetamidine cyclo-ligase (ADP-forming) (MNXR55853_i), EC 6.3.3.1
   H(+) + ATP + 2-(Formamido)-N1-(5-prime-phosphoribosyl)acetamidine <-> H(+) + 5-amino-1-(5-phosphonato-D-ribosyl)imidazol-3-ium + ADP + phosphate  (intracellular)
   Genes: BF638R_0891 or MetaCyc_GHND_856_MONOMER

14. 5-amino-1-(5-phospho-D-ribosyl)imidazole:carbon-dioxide ligase (ADP-forming) (MNXR590_i), EC 6.3.4.18
   2 H(+) + 5-carboxylatoamino-1-(5-O-phosphonato-D-ribosyl)imidazole(3-) + ADP + phosphate <-> ATP + 5-amino-1-(5-phosphonato-D-ribosyl)imidazol-3-ium + bicarbonate  (intracellular)

15. 1-(5-phospho-D-ribosyl)-5-amino-4-imidazolecarboxylate carboxy-lyase (MNXR592_i), EC 4.1.1.21
   2 H(+) + 5-amino-1-(5-phosphonato-D-ribosyl)imidazole-4-carboxylate <-> CO(2) + 5-amino-1-(5-phosphonato-D-ribosyl)imidazol-3-ium  (intracellular)
   Genes: MetaCyc_GHND_4127_MONOMER

16. ATP:carbamate phosphotransferase (MNXR1064_i), EC 2.7.2.2
   2 H(+) + carbamoyl phosphate(2-) + ADP <-> CO(2) + NH4(+) + ATP  (intracellular)

17. Xanthosine-5'-phosphate:ammonia ligase (AMP-forming) (MNXR2788_i), EC 6.3.4.1, 6.3.5.2
   2 H(+) + diphosphate(3-) + GMP(3-) + AMP <-> NH4(+) + 5'-xanthylate(2-) + ATP  (intracellular)
   Genes: BF638R_0947 or MetaCyc_GHND_911_MONOMER

18. Deoxyadenosine aminohydrolase (MNXR1403_i), EC 3.5.4.17, 3.5.4.4
   H(+) + H2O + 2'-deoxyadenosine <-> NH4(+) + 2'-deoxyinosine  (intracellular)

19. Deoxyinosine:orthophosphate ribosyltransferase (MNXR4527_i), EC 2.4.2.1, 2.4.2.4
   hypoxanthine + 2-deoxy-alpha-D-ribose 1-phosphate(2-) <-> phosphate + 2'-deoxyinosine  (intracellular)
   Genes: BF638R_3308 or MetaCyc_GHND_1136_MONOMER or MetaCyc_GHND_3209_MONOMER

20. Adenosine aminohydrolase (MNXR466_i), EC 3.5.4.4
   H(+) + H2O + adenosine <-> NH4(+) + inosine  (intracellular)

21. Inosine 5'-monophosphate phosphohydrolase (MNXR3873_i), EC 3.1.3.1, 3.1.3.31, 3.1.3.5
   inosine + phosphate <-> IMP(2-) + H2O  (intracellular)
   Genes: BF638R_0561 or BF638R_0741 or MetaCyc_GHND_541_MONOMER or MetaCyc_GHND_542_MONOMER

22. IMP:L-aspartate ligase (GDP-forming) (MNXR54990_i), EC 6.3.4.4
   H(+) + IMP(2-) + L-aspartate(1-) + GTP <-> 2 H(+) + GDP(2-) + N(6)-(1,2-dicarboxylatoethyl)-AMP(4-) + phosphate  (intracellular)
   Genes: BF638R_3275 or MetaCyc_GHND_3175_MONOMER

23. N6-(1,2-dicarboxyethyl)AMP AMP-lyase (fumarate-forming) (MNXR514_i), EC 4.3.2.2
   AMP + fumarate(2-) <-> N(6)-(1,2-dicarboxylatoethyl)-AMP(4-)  (intracellular)
   Genes: BF638R_3867 or MetaCyc_GHND_3756_MONOMER

24. ATP:GMP phosphotransferase (MNXR55568_i), EC 2.7.4.8
   H(+) + GMP(3-) + ATP <-> GDP(2-) + ADP  (intracellular)
   Genes: BF638R_3524 or MetaCyc_GHND_3416_MONOMER

25. polyribonucleotide:phosphate guanylyltransferase (MNXR59154_i), EC 2.7.7.8
   A 3'-phosphopolynucleotide + phosphate <-> GDP(2-) + A 3'-phosphopolynucleotide  (intracellular)
   Genes: BF638R_4206

26. polyribonucleotide:phosphate adenylyltransferase (MNXR59152_i), EC 2.7.7.8
   A 3'-phosphopolynucleotide + phosphate <-> A 3'-phosphopolynucleotide + ADP  (intracellular)
   Genes: BF638R_4206

27. ATP:polynucleotide adenylyltransferase (MNXR59150_i), EC 2.7.7.19, 2.7.7.48, 2.7.7.6
   ATP + A 3'-phosphopolynucleotide <-> diphosphate(3-) + A 3'-phosphopolynucleotide  (intracellular)
   Genes: BF638R_4014 or BF638R_4051 or BF638R_4052

28. GTP:RNA guanylyltransferase (DNA-directed) (MNXR59156_i), EC 2.7.7.48, 2.7.7.6
   A 3'-phosphopolynucleotide + GTP <-> diphosphate(3-) + A 3'-phosphopolynucleotide  (intracellular)
   Genes: BF638R_4014 or BF638R_4051 or BF638R_4052

29. Deoxyadenosine 5'-triphosphate:DNA deoxynucleotidyltransferase (DNA-directed) (MNXR14582_i), EC 2.7.7.7
   diphosphate(3-) + DNA <-> dATP + DNA  (intracellular)
   Genes: BF638R_0091 or BF638R_0683 or BF638R_1188 or BF638R_2439 or BF638R_2864 or BF638R_2865 or BF638R_3097 or BF638R_3948

30. 2'-Deoxyadenosine 5'-triphosphate:oxydized-thioredoxin 2'-oxidoreductase (MNXR4645_i), EC 1.17.4.2
   thioredoxin + ATP <-> thioredoxin disulfide + H2O + dATP  (intracellular)
   Genes: BF638R_3508

31. ATP:dADP phosphotransferase (MNXR55765_i), EC 2.7.4.6
   ATP + dADP <-> dATP + ADP  (intracellular)
   Genes: BF638R_3808 or BF638R_4359 or MetaCyc_GHND_3693_MONOMER

32. dATP:pyruvate 2-O-phosphotransferase (MNXR59224_i), EC 2.7.1.40
   pyruvate + dATP <-> H(+) + dADP + phosphoenolpyruvate  (intracellular)
   Genes: BF638R_4359 or BF638R_3808

33. 2'-Deoxyadenosine 5'-diphosphate:oxidized-thioredoxin 2'-oxidoreductase (MNXR55886_i), EC 1.17.4.1
   thioredoxin + ADP <-> thioredoxin disulfide + H2O + dADP  (intracellular)
   Genes: BF638R_2722 or BF638R_2723 or BF638R_3692

34. ATP:dAMP phosphotransferase (MNXR55198_i), EC 2.7.4.11, 2.7.4.3
   dADP + ADP <-> ATP + dAMP  (intracellular)
   Genes: BF638R_1103

35. 2'-Deoxyadenosine 5'-monophosphate phosphohydrolase (MNXR3879_i), EC 3.1.3.5
   H2O + dAMP <-> 2'-deoxyadenosine + phosphate  (intracellular)
   Genes: BF638R_0561 or BF638R_0741

36. Deoxyadenosine:orthophosphate ribosyltransferase (MNXR4523_i), EC 2.4.2.1, 2.4.2.4
   adenine + 2-deoxy-alpha-D-ribose 1-phosphate(2-) <-> 2'-deoxyadenosine + phosphate  (intracellular)
   Genes: BF638R_3308 or MetaCyc_GHND_1136_MONOMER or MetaCyc_GHND_3209_MONOMER

37. ATP:deoxyadenosine 5'-phosphotransferase (MNXR1405_i), EC 2.7.1.74, 2.7.1.76
   H(+) + dAMP + ADP <-> ATP + 2'-deoxyadenosine  (intracellular)
   Genes: BF638R_0561 or BF638R_0741

38. 2'-Deoxyguanosine 5'-triphosphate:oxydized-thioredoxin 2'-oxidoreductase (MNXR4647_i), EC 1.17.4.2
   thioredoxin + GTP <-> thioredoxin disulfide + H2O + dGTP(3-)  (intracellular)
   Genes: BF638R_3508

39. ATP:dGDP phosphotransferase (MNXR55762_i), EC 2.7.4.6
   H(+) + ATP + dGDP <-> dGTP(3-) + ADP  (intracellular)
   Genes: BF638R_3808 or BF638R_4359 or MetaCyc_GHND_3693_MONOMER

40. Deoxyguanosine 5'-triphosphate:DNA deoxynucleotidyltransferase (DNA-directed) (MNXR14583_i), EC 2.7.7.7
   diphosphate(3-) + DNA <-> dGTP(3-) + DNA  (intracellular)
   Genes: BF638R_0091 or BF638R_0683 or BF638R_1188 or BF638R_2439 or BF638R_2864 or BF638R_2865 or BF638R_3097 or BF638R_3948

41. dGTP:pyruvate 2-O-phosphotransferase (MNXR59293_i), EC 2.7.1.40
   pyruvate + dGTP(3-) <-> H(+) + dGDP + phosphoenolpyruvate  (intracellular)
   Genes: BF638R_4359 or BF638R_3808

42. AMP:diphosphate phospho-D-ribosyltransferase (MNXR54984_i), EC 2.4.2.7, 2.4.2.8
   adenine + 5-phosphoribosyl diphosphate <-> diphosphate(3-) + AMP  (intracellular)
   Genes: BF638R_0100 or MetaCyc_GHND_95_MONOMER

43. IMP:diphosphate phospho-D-ribosyltransferase (MNXR55640_i), EC 2.4.2.8
   hypoxanthine + 5-phosphoribosyl diphosphate <-> diphosphate(3-) + IMP(2-)  (intracellular)
   Genes: BF638R_1102 or MetaCyc_GHND_1056_MONOMER or MetaCyc_GHND_1629_MONOMER

44. IMP:NAD+ oxidoreductase (MNXR3100_i), EC 1.1.1.205
   H(+) + NADH(2-) + 5'-xanthylate(2-) <-> IMP(2-) + H2O + NAD(+)  (intracellular)
   Genes: BF638R_3370 or BF638R_3931 or MetaCyc_GHND_3269_MONOMER or MetaCyc_GHND_3821_MONOMER

45. Inosine 5'-triphosphate pyrophosphohydrolase (MNXR3904_i), EC 3.6.1.-, 3.6.1.19, 3.6.1.8
   H2O + ITP(3-) <-> H(+) + diphosphate(3-) + IMP(2-)  (intracellular)
   Genes: BF638R_1026 or BF638R_4534

46. IMP 1,2-hydrolase (decyclizing) (MNXR3099_i), EC 2.1.2.3, 3.5.4.10
   IMP(2-) + H2O <-> 5-formamido-1-(5-phospho-D-ribosyl)imidazole-4-carboxamide(2-)  (intracellular)
   Genes: BF638R_2695 or BF638R_3956 or MetaCyc_GHND_2614_MONOMER

47. 10-Formyltetrahydrofolate:5'-phosphoribosyl-5-amino-4-imidazolecarboxamide formyltransferase (MNXR588_i), EC 2.1.2.3
   10-formyltetrahydrofolate(2-) + 5-amino-1-(5-phospho-D-ribosyl)imidazole-4-carboxamide(2-) <-> 5-formamido-1-(5-phospho-D-ribosyl)imidazole-4-carboxamide(2-) + (6S)-5,6,7,8-tetrahydrofolate  (intracellular)
   Genes: BF638R_2695 or BF638R_3956 or BF638R_0170 or BF638R_2284 or BF638R_2314

48. 5-formaminoimidazole-4-carboxamide-1-beta-D-ribofuranosyl 5'-monophosphate synthetase (MNXR589_i), EC 6.3.4.-
   ATP + 5-amino-1-(5-phospho-D-ribosyl)imidazole-4-carboxamide(2-) + formate <-> 5-formamido-1-(5-phospho-D-ribosyl)imidazole-4-carboxamide(2-) + ADP + phosphate  (intracellular)
   Genes: BF638R_2695 or BF638R_3956

49. 10-Formyltetrahydrofolate:5'-phosphoribosylglycinamide formyltransferase (MNXR2551_i), EC 2.1.2.2
   H(+) + N(2)-formyl-N(1)-(5-phospho-D-ribosyl)glycinamide(2-) + (6S)-5,6,7,8-tetrahydrofolate <-> 10-formyltetrahydrofolate(2-) + N(1)-(5-phospho-D-ribosyl)glycinamide(1-)  (intracellular)
   Genes: BF638R_0170 or BF638R_2284 or BF638R_2314 or BF638R_2695 or BF638R_3956 or MetaCyc_GHND_163_MONOMER

50. 5-Phospho-D-ribosylamine:glycine ligase (ADP-forming) (MNXR4421_i), EC 6.3.4.13
   H(+) + N(1)-(5-phospho-D-ribosyl)glycinamide(1-) + ADP + phosphate <-> glycine + ATP + 5-phosphonato-D-ribosylaminium(1-)  (intracellular)
   Genes: BF638R_0083 or MetaCyc_GHND_79_MONOMER

51. 5-Formiminotetrahydrofolate:glycine N-formiminotransferase (MNXR6198_i), EC 2.1.2.4
   glycine + 5-formimidoyltetrahydrofolate(2-) <-> N-formimidoylglycine zwitterion + (6S)-5,6,7,8-tetrahydrofolate  (intracellular)
   Genes: BF638R_4006

52. 5'-Inosinate phosphoribohydrolase (MNXR56494_i), EC 3.2.2.12
   hypoxanthine + D-ribose 5-phosphate <-> IMP(2-) + H2O  (intracellular)
   Genes: BF638R_1102

53. XMP:pyrophosphate phosphoribosyltransferase (MNXR56050_i), EC 2.4.2.22, 2.4.2.8
   9H-xanthine + 5-phosphoribosyl diphosphate <-> diphosphate(3-) + 5'-xanthylate(2-)  (intracellular)
   Genes: BF638R_1102 or BF638R_1703 or MetaCyc_GHND_1629_MONOMER

54. GMP:diphosphate 5-phospho-alpha-D-ribosyltransferase (MNXR55611_i), EC 2.4.2.22, 2.4.2.7, 2.4.2.8
   guanine + 5-phosphoribosyl diphosphate <-> diphosphate(3-) + GMP(3-)  (intracellular)
   Genes: BF638R_1102 or BF638R_1703 or BF638R_0100 or MetaCyc_GHND_1056_MONOMER or MetaCyc_GHND_1629_MONOMER

55. Guanosine 5'-monophosphate phosphohydrolase (MNXR3882_i), EC 3.1.3.1, 3.1.3.2, 3.1.3.25, 3.1.3.31, 3.1.3.5, 3.1.3.6, 3.6.1.11
   guanosine + phosphate <-> GMP(3-) + H2O  (intracellular)
   Genes: BF638R_0561 or BF638R_0741 or MetaCyc_GHND_541_MONOMER or MetaCyc_GHND_542_MONOMER

56. GTP diphosphohydrolase (diphosphate-forming) (MNXR3897_i), EC 3.5.4.25, 3.6.1.19, 3.6.1.55, 3.6.1.8, 3.6.1.9
   H2O + GTP <-> H(+) + diphosphate(3-) + GMP(3-)  (intracellular)
   Genes: BF638R_1026 or BF638R_4534

57. ATP:sulfate adenylyltransferase (MNXR4764_i), EC 2.7.7.4
   H(+) + ATP + sulfate <-> diphosphate(3-) + adenosine 5'-phosphosulfate  (intracellular)
   Genes: BF638R_1679 or MetaCyc_GHND_1606_MONOMER

58. ATP:adenylylsulfate 3'-phosphotransferase (MNXR513_i), EC 2.7.1.25
   H(+) + 3'-phosphoadenosine-5'-phosphosulfate + ADP <-> adenosine 5'-phosphosulfate + ATP  (intracellular)
   Genes: BF638R_1678 or BF638R_1676 or MetaCyc_GHND_1605_MONOMER or MetaCyc_GHND_1607_MONOMER

59. XTP pyrophosphohydrolase (MNXR3896_i), EC 3.6.1.-, 3.6.1.19
   H(+) + diphosphate(3-) + 5'-xanthylate(2-) <-> XTP(3-) + H2O  (intracellular)
   Genes: BF638R_1026 or BF638R_4534

60. 2'-Deoxyinosine-5'-triphosphate pyrophosphohydrolase (MNXR55792_i), EC 3.6.1.-, 3.6.1.19
   dITP + H2O <-> H(+) + diphosphate(3-) + dIMP  (intracellular)
   Genes: BF638R_1026 or BF638R_4534

61. 1-(5'-Phosphoribosyl)-5-amino-4-imidazolecarboxamide:pyrophosphate phosphoribosyltransferase (MNXR54985_i), EC 2.4.2.7
   5-phosphoribosyl diphosphate + 5-amino-4-imidazolecarboxyamide <-> diphosphate(3-) + 5-amino-1-(5-phospho-D-ribosyl)imidazole-4-carboxamide(2-)  (intracellular)
   Genes: BF638R_0100

62. 1-(5'-Phosphoribosyl)-5-amino-4-(N-succinocarboxamide)-imidazole AMP-lyase (MNXR515_i), EC 4.3.2.2
   (2S)-2-[5-amino-1-(5-O-phosphonato-beta-D-ribosyl)imidazole-4-carboxamido]succinate <-> 5-amino-1-(5-phospho-D-ribosyl)imidazole-4-carboxamide(2-) + fumarate(2-)  (intracellular)
   Genes: BF638R_3867 or MetaCyc_GHND_3756_MONOMER

63. guanosine-3',5'-bis(diphosphate) 3'-diphosphohydrolase (MNXR55843_i), EC 3.1.7.2
   H(+) + guanosine 3',5'-bis(diphosphate) + H2O <-> diphosphate(3-) + GDP(2-)  (intracellular)

64. ATP:GDP phosphotransferase (MNXR55757_i), EC 2.7.4.6, 2.7.4.8
   H(+) + GTP + ADP <-> ATP + GDP(2-)  (intracellular)
   Genes: BF638R_3808 or BF638R_4359 or MetaCyc_GHND_3693_MONOMER

65. GTP phosphohydrolase (MNXR55786_i), EC 3.6.1.15, 3.6.1.3, 3.6.1.5, 3.6.5.-, 3.6.5.1, 3.6.5.2, 3.6.5.3, 3.6.5.4, 3.6.5.5, 3.6.5.6, 3.6.5.n1
   H(+) + H2O + GTP <-> H(+) + GDP(2-) + phosphate  (intracellular)
   Genes: MetaCyc_GHND_4366_MONOMER

66. Xanthosine 5'-phosphate phosphohydrolase (MNXR3872_i), EC 3.1.3.5
   H2O + 5'-xanthylate(2-) <-> xanthosine + phosphate  (intracellular)
   Genes: BF638R_0561 or BF638R_0741 or MetaCyc_GHND_541_MONOMER or MetaCyc_GHND_542_MONOMER

67. Xanthosine:orthophosphate ribosyltransferase (MNXR4528_i), EC 2.4.2.-, 2.4.2.1
   9H-xanthine + alpha-D-ribose 1-phosphate(2-) <-> xanthosine + phosphate  (intracellular)
   Genes: BF638R_3308 or MetaCyc_GHND_1136_MONOMER or MetaCyc_GHND_3209_MONOMER

68. inosine:phosphate alpha-D-ribosyltransferase (MNXR4526_i), EC 2.4.2.1, 2.4.2.15, 2.4.2.44
   hypoxanthine + alpha-D-ribose 1-phosphate(2-) <-> inosine + phosphate  (intracellular)
   Genes: BF638R_3308 or MetaCyc_GHND_1136_MONOMER or MetaCyc_GHND_3209_MONOMER

69. ATP:D-ribose-5-phosphate diphosphotransferase (MNXR55861_i), EC 2.7.6.1
   H(+) + AMP + 5-phosphoribosyl diphosphate <-> ATP + D-ribose 5-phosphate  (intracellular)
   Genes: BF638R_2340 or MetaCyc_GHND_2257_MONOMER

70. AMP phosphoribohydrolase (MNXR55044_i), EC 3.2.2.4
   adenine + D-ribose 5-phosphate <-> AMP + H2O  (intracellular)
   Genes: BF638R_2438 or MetaCyc_GHND_2358_MONOMER

71. 1-(5-Phosphoribosyl)-5-amino-4-carboxyimidazole:L-aspartate ligase (ADP-forming) (MNXR4425_i), EC 6.3.2.6
   H(+) + (2S)-2-[5-amino-1-(5-O-phosphonato-beta-D-ribosyl)imidazole-4-carboxamido]succinate + ADP + phosphate <-> ATP + L-aspartate(1-) + 5-amino-1-(5-phosphonato-D-ribosyl)imidazole-4-carboxylate  (intracellular)
   Genes: BF638R_0898

72. 5-carboxyamino-1-(5-phospho-D-ribosyl)imidazole carboxymutase (MNXR591_i), EC 5.4.99.18
   5-amino-1-(5-phosphonato-D-ribosyl)imidazole-4-carboxylate <-> 5-carboxylatoamino-1-(5-O-phosphonato-D-ribosyl)imidazole(3-)  (intracellular)
   Genes: BF638R_4245

73. ATP:ADP phosphatransferase (MNXR883_i), EC 2.4.2.12, 2.7.4.6, 3.6.4.10
   ATP + ADP <-> ATP + ADP  (intracellular)
   Genes: BF638R_3808 or BF638R_4359

74. ATP:AMP phosphotransferase (MNXR479_i), EC 2.7.4.3
   AMP + ATP <-> 2 ADP  (intracellular)
   Genes: BF638R_1103 or MetaCyc_GHND_1057_MONOMER

75. ATP:IDP phosphotransferase (MNXR55766_i), EC 2.7.4.6
   H(+) + ATP + IDP <-> ITP(3-) + ADP  (intracellular)
   Genes: BF638R_3808

76. guanosine 3'-diphosphate 5'-triphosphate 5'-phosphohydrolase (MNXR55609_i), EC 3.6.1.11, 3.6.1.40
   2 H(+) + guanosine 3',5'-bis(diphosphate) + phosphate <-> H(+) + guanosine 3'-diphosphate 5'-triphosphate + H2O  (intracellular)
   Genes: BF638R_2674

77. ATP:GTP 3'-diphosphotransferase (MNXR55610_i), EC 2.7.6.5
   H(+) + AMP + guanosine 3'-diphosphate 5'-triphosphate <-> ATP + GTP  (intracellular)
   Genes: BF638R_0734 or BF638R_2281 or MetaCyc_GHND_2200_MONOMER

78. 2',3'-Cyclic GMP 3'-nucleotidohydrolase (MNXR37_i), EC 3.1.4.16
   H2O + 2',3'-cyclic GMP <-> H(+) + 3'-GMP  (intracellular)
   Genes: BF638R_1843

79. 2',3'-Cyclic AMP 3'-nucleotidohydrolase (MNXR36_i), EC 3.1.4.16
   H2O + 2',3'-cyclic AMP <-> H(+) + 3'-AMP  (intracellular)
   Genes: BF638R_1843

80. ATP:dIDP phosphotransferase (MNXR55758_i), EC 2.7.4.6
   dIDP + ATP <-> dITP + ADP  (intracellular)
   Genes: BF638R_3808

81. ATP phosphohydrolase (MNXR892_i), EC 3.6.3.6
   H2O + ATP <-> H(+) + ADP + phosphate  (intracellular)
   Genes: BF638R_2753 or BF638R_2754 or BF638R_2755 or BF638R_2756 or BF638R_2757 or BF638R_2759 or MetaCyc_GHND_1170_MONOMER or MetaCyc_GHND_2458_MONOMER or MetaCyc_GHND_2529_MONOMER

82. ATP:adenosine 5'-phosphotransferase (MNXR486_i), EC 2.7.1.20, 2.7.1.74
   H(+) + AMP + ADP <-> adenosine + ATP  (intracellular)
   Genes: BF638R_0561 or BF638R_0741

83. Adenosine 5'-monophosphate phosphohydrolase (MNXR3880_i), EC 3.1.3.1, 3.1.3.2, 3.1.3.31, 3.1.3.5, 3.1.3.6, 3.6.1.11, 3.6.1.5, 3.6.1.9
   adenosine + phosphate <-> AMP + H2O  (intracellular)
   Genes: BF638R_0561 or BF638R_0741 or MetaCyc_GHND_541_MONOMER or MetaCyc_GHND_542_MONOMER

84. Adenosine:phosphate alpha-D-ribosyltransferase (MNXR4522_i), EC 2.4.2.1, 2.4.2.28
   adenosine + phosphate <-> adenine + alpha-D-ribose 1-phosphate(2-)  (intracellular)
   Genes: BF638R_3308 or MetaCyc_GHND_1136_MONOMER or MetaCyc_GHND_3209_MONOMER

85. Adenosine ribohydrolase (MNXR56080_i), EC 3.2.2.1, 3.2.2.7, 3.2.2.8
   H2O + adenosine <-> adenine + beta-D-ribose  (intracellular)
   Genes: BF638R_3308

86. guanosine:phosphate alpha-D-ribosyltransferase (MNXR4524_i), EC 2.4.2.1, 2.4.2.15
   guanine + alpha-D-ribose 1-phosphate(2-) <-> guanosine + phosphate  (intracellular)
   Genes: BF638R_3308

87. Allantoin amidohydrolase (MNXR55024_i), EC 3.5.2.5
   H2O + Allantoin <-> H(+) + allantoate  (intracellular)
   Genes: MetaCyc_GHND_2880_MONOMER

88. Allantoate amidinohydrolase (MNXR665_i), EC 3.5.3.4
   H2O + allantoate <-> urea + (-)-ureidoglycolate  (intracellular)